Gut microbiome atlas model msp_1093: Inositol phosphate metabolism
Organism: [Clostridium] sp. 27 14 (metagenomic species pangenome msp_1093)
3 reactions.
The model file names no subsystems; reactions are grouped by the subsystem or pathway that their identifiers have in BiGG, VMH, KEGG or MetaCyc, so a group may be only a fragment of its pathway.

- H2O + Inositol 1-phosphate -> Phosphate + H+ + L-Inositol in the cytosol. myo-Inositol 1-phosphate phosphahydrolase (EC 3.1.3.25), no gene assigned.
- H2O + Inositol 4-phosphate -> Phosphate + H+ + L-Inositol in the cytosol. myo-Inositol 4-phosphate phosphahydrolase (EC 3.1.3.25), no gene assigned.
- H2O + DKDI -> H+ + 5-Deoxy glucuronic acid in the cytosol. rxn12147 (EC 3.7.1.-, 3.7.1.22), no gene assigned.